S-Adenosyl-L-Methionine Cycle (SMP0502472)

Organism: Helicobacter canadensis MIT 98-5491
Category: Metabolite Pathway / Metabolic
Propagated by homology from SMP0002092

Summary
The S-adenosyl-L-methionine cycle starts with S-adenosyl-L-methionine reacting with (a demethylated methyl donor ) dimethylglycine resulting in the release of a hydrogen ion, a betain (a methylated methyl donor) and a S-adenosyl-L-homocysteine. The s-adenosyl-L-homocysteine reacts with a water molecule through a S-adenosylhomocysteine nucleosidase resulting in the release of a adenine and a ribosyl-L-homocysteine. This compound in turn reacts with a s-ribosylhomocysteine lyase resulting in the release of a l-homocysteine and a autoinducer 2. The L-homocysteine reacts with a N5-methyl-tetrahydropteroyl tri-L-glutamate through a methionine synthase resulting in the release of a tetrahydropteroyl tri-L-glutamate and a methione. The methionine in turn reacts with a water molecule and ATP molecule through a methionine adenosyltransferase resulting in the release of a diphosphate, a phosphate and a s-adenosyl-L-methionine.